One subsystem of GCA_003086385 (mjrimon/Sulfolobus-panGEM), a genome-scale metabolic model of an organism or community that the file does not name: 12 reactions and 1 gene.
The model file names no subsystems; reactions are grouped by the subsystem or pathway that their identifiers have in BiGG, VMH, KEGG or MetaCyc, so a group may be only a fragment of its pathway.

- H2O + Adenosine → D-Ribose + Adenine in the cytosol. Adenosine ribohydrolase (EC 3.2.2.1), encoded by gp_WP_011278036_1.
- H2O + Xanthosine ⇌ D-Ribose + XAN in the cytosol. Xanthosine ribohydrolase (EC 3.2.2.1), encoded by gp_WP_011278036_1.
- H2O + Nebularine ⇌ D-Ribose + Purine in the cytosol. N-D-ribosylpurine ribohydrolase (EC 3.2.2.1), encoded by gp_WP_011278036_1.
- H2O + Nebularine ⇌ Purine + beta-D-Ribofuranose in the cytosol. N-D-ribosylpurine ribohydrolase (EC 3.2.2.1), encoded by gp_WP_011278036_1.
- H2O + Adenosine ⇌ Adenine + beta-D-Ribofuranose in the cytosol. Adenosine ribohydrolase (EC 3.2.2.1), encoded by gp_WP_011278036_1.
- H2O + Guanosine ⇌ Guanine + beta-D-Ribofuranose in the cytosol. Guanosine ribohydrolase (EC 3.2.2.1), encoded by gp_WP_011278036_1.
- H2O + Inosine ⇌ HYXN + beta-D-Ribofuranose in the cytosol. Inosine ribohydrolase (EC 3.2.2.1), encoded by gp_WP_011278036_1.
- H2O + Xanthosine ⇌ XAN + beta-D-Ribofuranose in the cytosol. Xanthosine ribohydrolase (EC 3.2.2.1), encoded by gp_WP_011278036_1.
- H2O + N-Ribosylnicotinamide → H+ + D-Ribose + Nicotinamide in the cytosol. N-Ribosylnicotinamide ribohydrolase (EC 3.2.2.1), encoded by gp_WP_011278036_1.
- H2O + Guanosine → D-Ribose + Guanine in the cytosol. Guanosine ribohydrolase (EC 3.2.2.1), encoded by gp_WP_011278036_1.
- H2O + Inosine → D-Ribose + HYXN in the cytosol. Inosine ribohydrolase (EC 3.2.2.1), encoded by gp_WP_011278036_1.
- H2O + N-Ribosylnicotinamide → H+ + Nicotinamide + beta-D-Ribofuranose in the cytosol. N-ribosylnicotinamide ribohydrolase (EC 3.2.2.1), encoded by gp_WP_011278036_1.

Subsystem: guanine and guanosine salvage II